One subsystem of Lactobacillus plantarum strain Nizo2257 (Tjmoutinho/Lactobacillus), a genome-scale metabolic model of Lactiplantibacillus plantarum: 8 reactions and 12 genes.
The model file names no subsystems; reactions are grouped by the subsystem or pathway that their identifiers have in BiGG, VMH, KEGG or MetaCyc, so a group may be only a fragment of its pathway.

1. ATP:alpha-D-glucose-1-phosphate adenylyltransferase, EC 2.7.7.27
   ATP + Glucose-1-phosphate <=> PPi + ADPglucose  (cytosol)
   Genes: 1590_._232_._peg_._2557 and 1590_._232_._peg_._2558

2. alpha,alpha-Trehalose:orthophosphate beta-D-glucosyltransferase, EC 2.4.1.64
   Phosphate + TRHL <=> D-Glucose + beta-D-Glucose 1-phosphate  (cytosol)
   Genes: 1590_._232_._peg_._1556 or 1590_._232_._peg_._3238

3. Maltose:phosphate 1-beta-D-glucosyltransferase, EC 2.4.1.8
   Phosphate + Maltose <=> D-Glucose + beta-D-Glucose 1-phosphate  (cytosol)
   Genes: 1590_._232_._peg_._1556 or 1590_._232_._peg_._3238

4. alpha,alpha-Trehalose-6-phosphate phosphoglucohydrolase, EC 3.2.1.122, 3.2.1.93
   H2O + Trehalose 6-phosphate <=> D-Glucose + D-glucose-6-phosphate  (cytosol)
   Genes: 1590_._232_._peg_._1226

5. Maltodextrin glucosidase (maltotriose), EC 2.4.1.8, 3.2.1.20
   H2O + Amylotriose <=> D-Glucose + Maltose  (cytosol)
   Genes: 1590_._232_._peg_._1597 or 1590_._232_._peg_._1600 or 1590_._232_._peg_._3231

6. maltose glucohydrolase, EC 3.2.1.20
   H2O + Maltose => 2 D-Glucose  (cytosol)
   Genes: 1590_._232_._peg_._1597 or 1590_._232_._peg_._1600 or 1590_._232_._peg_._3231

7. beta-D-Glucose 1-phosphate 1,6-phosphomutase, EC 5.4.2.6
   beta-D-Glucose 1-phosphate <=> beta-D-Glucose 6-phosphate  (cytosol)
   Genes: (1590_._232_._peg_._2521 or 1590_._232_._peg_._2551 or 1590_._232_._peg_._2995) or (1590_._232_._peg_._2521 or 1590_._232_._peg_._2551 or 1590_._232_._peg_._2995)

8. 3-phospho-D-glyceroyl-phosphate:alpha-D-glucose-1-phosphate 6-phosphotransferase, EC 2.7.1.106
   H+ + Glucose-1-phosphate + 1,3-Bisphospho-D-glycerate <=> 3-Phosphoglycerate + alpha-D-glucose-1,6-biphosphate  (cytosol)
   Genes: 1590_._232_._peg_._2756

Genes: 1590_._232_._peg_._1597, 1590_._232_._peg_._1600, 1590_._232_._peg_._3231, 1590_._232_._peg_._2557, 1590_._232_._peg_._2558, 1590_._232_._peg_._1556, 1590_._232_._peg_._3238, 1590_._232_._peg_._2756, 1590_._232_._peg_._2521, 1590_._232_._peg_._2551, 1590_._232_._peg_._2995, 1590_._232_._peg_._1226

Subsystem: Starch and sucrose metabolism